superpathway of chorismate metabolism in an organism or community that the file does not name
Subsystem of bin78.mdl (vicru93/Community-scale-metabolic-modelling-in-AD), a genome-scale metabolic model of an organism or community that the file does not name. It holds 4 reactions and 1 gene.
The model file names no subsystems; reactions are grouped by the subsystem or pathway that their identifiers have in BiGG, VMH, KEGG or MetaCyc, so a group may be only a fragment of its pathway.

1. GTP 7,8-8,9-dihydrolase (rxn00299_c0), EC 3.5.4.16
   H2O + GTP -> Formate + H+ + 7,8-Dihydroneopterin 3'-triphosphate  (cytosol)
   Genes: bin78.fa_assembly.RAST.CDS.1790

2. 1,4-dihydroxy-2-naphthoate octaprenyltransferase (rxn08333_c0), EC 2.5.1.74
   1-4-Dihydroxy-2-naphthoate + Farnesylfarnesylgeraniol -> CO2 + PPi + 2-Demethylmenaquinol 8  (cytosol)

3. 5-demethylubiquinone-8 methyltransferase (rxn08353_c0), EC 2.1.1.64
   2-Octaprenyl-3-methyl-5-hydroxy-6-methoxy-1,4-benzoquinol + S-Adenosyl-L-methionine -> S-Adenosyl-homocysteine + H+ + Ubiquinol-8  (cytosol)

4. 2-Octaprenyl-6-methoxy-benzoquinol methylase (rxn09039_c0), EC 2.1.1.201
   S-Adenosyl-L-methionine + 2-Octaprenyl-6-methoxy-1,4-benzoquinol -> S-Adenosyl-homocysteine + H+ + 2-Octaprenyl3-methyl-6-methoxy- 1,4-benzoquinol  (cytosol)